Alternate Carbon Metabolism in an organism or community that the file does not name
Subsystem of iEcun (maureencarey/paradigm), a genome-scale metabolic model of an organism or community that the file does not name. It holds 19 reactions and 2 genes.
The model file names no subsystems; reactions are grouped by the subsystem or pathway that their identifiers have in BiGG, VMH, KEGG or MetaCyc, so a group may be only a fragment of its pathway.

- ATP + CoA + Propionate (n-C3:0) => ADP + Phosphate + Propanoyl-CoA in the cytoplasm. Acetate-CoA ligase (ADP-forming) (EC 6.2.1.13), no gene assigned.
- D Arabinose => D-Ribulose in the cytoplasm. L-fucose isomerase (EC 5.3.1.3), no gene assigned.
- ATP + D-Tagatose 6-phosphate => ADP + H+ + D-Tagatose 1,6-biphosphate in the cytoplasm. Phosphofructokinase (EC 2.7.1.144, 2.7.1.11, 2.7.1.56), no gene assigned.
- 2,5-diketo-D-gluconate + H+ + NADPH => 2-Dehydro-L-gulonate + NADP+ in the cytoplasm. 2,5-diketo-D-gluconate reductase, no gene assigned.
- D-Glyceraldehyde + H+ + NADH => Glycerol + NAD+ in the cytoplasm. Alcohol dehydrogenase (glycerol) (EC 1.1.1.21, 1.1.1.72), no gene assigned.
- D-Glucose 1-phosphate => D-Glucose 6-phosphate in the cytoplasm. Phosphoglucomutase (EC 5.4.2.5, 5.4.2.8, 5.4.2.2), no gene assigned.
- D-Glucose 6-phosphate + UDPglucose => H+ + Alpha,alpha'-Trehalose 6-phosphate + UDP in the cytoplasm. Alpha,alpha-trehalose-phosphate synthase (UDP-forming) (EC 2.4.1.15), no gene assigned.
- H2O + Alpha,alpha'-Trehalose 6-phosphate => Phosphate + Trehalose in the cytoplasm. Trehalose-phosphatase (EC 3.1.3.12), no gene assigned.
- H2O + Trehalose => 2 D-Glucose in the cytoplasm. Alpha,alpha-trehalase (EC 3.2.1.28), no gene assigned.
- D-Mannose 1-phosphate => D-Mannose 6-phosphate in the cytoplasm. Phosphomannomutase (EC 5.4.2.8), no gene assigned.
- D-Mannose 6-phosphate => D-Fructose 6-phosphate in the cytoplasm. Mannose-6-phosphate isomerase (EC 5.3.1.8), no gene assigned.
- Alpha-D-Ribose 1-phosphate => Alpha-D-Ribose 5-phosphate in the cytoplasm. Phosphopentomutase (EC 5.4.2.7, 5.4.2.2), no gene assigned.
- ATP + D-Galactose => ADP + Alpha-D-Galactose 1-phosphate + H+ in the cytoplasm. Galactokinase (EC 2.7.1.6), encoded by M970_081470.
- D-Allose 6-phosphate => Allulose 6-phosphate in the cytoplasm. Allose 6-phosphate isomerase (EC 5.3.1.6), encoded by M970_100060.
- 2-Deoxy-D-ribose 1-phosphate => 2-Deoxy-D-ribose 5-phosphate in the cytoplasm. Phosphopentomutase 2 (deoxyribose) (EC 5.4.2.7), no gene assigned.
- 2-Deoxy-D-ribose 5-phosphate => Acetaldehyde + Glyceraldehyde 3-phosphate in the cytoplasm. Deoxyribose-phosphate aldolase (EC 4.1.2.4), no gene assigned.
- Acetaldehyde + H2O + NADP+ => Acetate + 2 H+ + NADPH in the cytoplasm. Aldehyde dehydrogenase (acetaldehyde, NADP) (EC 1.2.1.4, 1.2.1.-, 1.2.1.5), no gene assigned.
- Allantoate + 2 H2O + 2 H+ => CO2 + 2 Ammonium + (-)-Ureidoglycolate in the cytoplasm. Allantoate amidohydrolase (EC 3.5.3.9), no gene assigned.
- 2-Hydroxy-3-oxopropanoate + H+ + NADH => (R)-Glycerate + NAD+ in the cytoplasm. Tartronate semialdehyde reductase (EC 1.1.1.60), no gene assigned.

Genes: M970_081470, M970_100060